One subsystem of The Consensus Genome-Scale Metabolic Model of Yeast (hongzhonglu/digital_cell_course), a genome-scale metabolic model of Saccharomyces cerevisiae S288C: 9 reactions and 10 genes.

- 2-dehydropantoate + H+ + NADPH => (R)-pantoate + NADP(+) in the cytoplasm. 2-dehydropantoate 2-reductase (EC 1.1.1.169), encoded by PAN5 [YHR063C].
- (R)-pantoate + ATP + beta-alanine => (R)-pantothenate + AMP + diphosphate + H+ in the cytoplasm. pantothenate synthase (EC 6.3.2.1), encoded by PAN6 [YIL145C].
- (R)-pantothenate + ATP => (R)-4'-phosphopantothenic acid + ADP + H+ in the cytoplasm. pantothenate kinase (EC 2.7.1.33), encoded by CAB1 [YDR531W].
- (R)-4'-phosphopantothenic acid + CTP + L-cysteine => CMP + diphosphate + H+ + N-[(R)-4-phosphonopantothenoyl]-L-cysteine in the cytoplasm. phosphopantothenate-cysteine ligase (EC 6.3.2.5), encoded by CAB2 [YIL083C].
- H+ + N-[(R)-4-phosphonopantothenoyl]-L-cysteine => CO2 + pantetheine 4'-phosphate in the cytoplasm. phosphopantothenoylcysteine decarboxylase (EC 4.1.1.36), encoded by CAB3 [YKL088W] and SIS2 [YKR072C] and VHS3 [YOR054C].
- ATP + H+ + pantetheine 4'-phosphate => 3'-dephospho-CoA + diphosphate in the cytoplasm. pantetheine-phosphate adenylyltransferase (EC 2.7.7.3), encoded by CAB4 [YGR277C]. PMID 19266201.
- 3'-dephospho-CoA + ATP => ADP + CoA + H+ in the cytoplasm. dephospho-CoA kinase, encoded by CAB5 [YDR196C].
- 3-methyl-2-oxobutanoate + 5,10-methylenetetrahydrofolate + H2O => 2-dehydropantoate + THF in the mitochondrion. 3-methyl-2-oxobutanoate hydroxymethyltransferase (EC 2.1.2.11), encoded by ECM31 [YBR176W].
- ATP + H+ + pantetheine 4'-phosphate => 3'-dephospho-CoA + diphosphate in the mitochondrion. panthetheine-phosphate adenylyltransferase, no gene assigned.

Genes: PAN5, ECM31, CAB4, CAB1, PAN6, CAB2, CAB3, SIS2, VHS3, CAB5

Subsystem: Pantothenate and coa biosynthesis